Lactobacillus paracasei strain RI-210 (Tjmoutinho/Lactobacillus): Fatty acid biosynthesis
Organism: Lacticaseibacillus paracasei
12 reactions and 5 genes.
The model file names no subsystems; reactions are grouped by the subsystem or pathway that their identifiers have in BiGG, VMH, KEGG or MetaCyc, so a group may be only a fragment of its pathway.

reaction | equation | compartment | EC | gene rule | PMID
rxn05458_c: [Acyl-carrier-protein] acetyltransferase | CoA + H+ + hexadecanoyl-acp <-> Palmitoyl-CoA + ACP | cytosol | - | 1597__SBML_DOTjSBML_DOT__peg_._2281 | -
rxn05465_c: Malonyl-CoA:[acyl-carrier-protein] S-malonyltransferase | H+ + Malonyl-CoA + ACP <-> CoA + Malonyl-acyl-carrierprotein- | cytosol | 2.3.1.39, 2.3.1.85, 2.3.1.86 | 1597__SBML_DOTjSBML_DOT__peg_._2281 | -
rxn05346_c: butyryl-[acyl-carrier protein]:malonyl-[acyl-carrier-protein] C-acyltransferase (decarboxylating) | Butyryl-ACP + Malonyl-acyl-carrierprotein- -> CO2 + 3-Oxohexanoyl-[acp] + ACP | cytosol | 2.3.1.179, 2.3.1.180, 2.3.1.41 | 1597__SBML_DOTjSBML_DOT__peg_._2278 and 1597__SBML_DOTjSBML_DOT__peg_._2283 | -
rxn05349_c: acetyl-CoA:[acyl-carrier-protein] S-acetyltransferase | Acetyl-CoA + ACP <-> CoA + Acetyl-ACP | cytosol | 2.3.1.179, 2.3.1.180, 2.3.1.38 | 1597__SBML_DOTjSBML_DOT__peg_._2278 and 1597__SBML_DOTjSBML_DOT__peg_._2283 | -
rxn05347_c: Acyl-[acyl-carrier-protein]:malonyl-[acyl-carrier-protein] C-acyltransferase (decarboxylating) | Malonyl-acyl-carrierprotein- + Acetyl-ACP -> CO2 + Acetoacetyl-ACP + ACP | cytosol | 2.3.1.179, 2.3.1.180, 2.3.1.41 | 1597__SBML_DOTjSBML_DOT__peg_._2278 and 1597__SBML_DOTjSBML_DOT__peg_._2283 | -
rxn05350_c: hexanoyl-[acyl-carrier protein]:malonyl-[acyl-carrier-protein] C-acyltransferase (decarboxylating) | H+ + Hexanoyl-ACP + Malonyl-acyl-carrierprotein- -> CO2 + 3-oxooctanoyl-acp + ACP | cytosol | 2.3.1.179, 2.3.1.180, 2.3.1.41 | 1597__SBML_DOTjSBML_DOT__peg_._2278 and 1597__SBML_DOTjSBML_DOT__peg_._2283 | -
rxn05348_c: Decanoyl-[acyl-carrier protein]:malonyl-[acyl-carrier-protein] C-acyltransferase (decarboxylating) | Decanoyl-ACP + Malonyl-acyl-carrierprotein- -> CO2 + 3-oxododecanoyl-acp + ACP | cytosol | 2.3.1.179, 2.3.1.180, 2.3.1.41 | 1597__SBML_DOTjSBML_DOT__peg_._2278 and 1597__SBML_DOTjSBML_DOT__peg_._2283 | -
rxn05345_c: dodecanoyl-[acyl-carrier-protein]:malonyl-[acyl-carrier-protein] C-acyltransferase (decarboxylating) | Dodecanoyl-ACP + Malonyl-acyl-carrierprotein- -> CO2 + 3-oxotetradecanoyl-acp + ACP | cytosol | 2.3.1.179, 2.3.1.180, 2.3.1.41 | 1597__SBML_DOTjSBML_DOT__peg_._2278 and 1597__SBML_DOTjSBML_DOT__peg_._2283 | -
rxn05344_c: Tetradecanoyl-[acyl-carrier protein]:malonyl-[acyl-carrier-protein] C-acyltransferase (decarboxylating) | Myristoyl-ACP + Malonyl-acyl-carrierprotein- -> CO2 + 3-oxohexadecanoyl-acp + ACP | cytosol | 2.3.1.179, 2.3.1.180, 2.3.1.41 | 1597__SBML_DOTjSBML_DOT__peg_._2278 and 1597__SBML_DOTjSBML_DOT__peg_._2283 | -
rxn05343_c: Octanoyl-[acyl-carrier protein]:malonyl-[acyl-carrier-protein] C-acyltransferase (decarboxylating) | Octanoyl-ACP + Malonyl-acyl-carrierprotein- -> CO2 + 3-oxodecanoyl-acp + ACP | cytosol | 2.3.1.179, 2.3.1.180, 2.3.1.41 | 1597__SBML_DOTjSBML_DOT__peg_._2278 and 1597__SBML_DOTjSBML_DOT__peg_._2283 | -
rxn00947_c: Palmitate:CoA ligase (AMP-forming) | ATP + CoA + Palmitate -> PPi + AMP + H+ + Palmitoyl-CoA | cytosol | 6.2.1.3 | 1597__SBML_DOTjSBML_DOT__peg_._2775 | -
rxn00533_c: Acetyl-CoA:carbon-dioxide ligase (ADP-forming) | ATP + Acetyl-CoA + H2CO3 <-> ADP + Phosphate + H+ + Malonyl-CoA | cytosol | 6.4.1.2 | 1597__SBML_DOTjSBML_DOT__peg_._2093 | -